Reactions with no subsystem in an organism or community that the file does not name (part 1 of 2)
Subsystem of SRR22360824_bin.17 (ParkinsonLab/Chicken_microbiome), a genome-scale metabolic model of an organism or community that the file does not name. It holds 300 reactions and 13 genes.

1. D-fructose transport via PEP:Pyr PTS (rxn05560_c0)
   Phosphoenolpyruvate [cytosol] + D-Fructose [extracellular space] -> Pyruvate [cytosol] + D-fructose-1-phosphate [cytosol]
   Genes: k141_132413_7104_8531 or k141_132413_8902_10575

2. L-Alanine:2-oxoglutarate aminotransferase (rxn00191_c0), EC 2.6.1.2
   2-Oxoglutarate + L-Alanine <-> Pyruvate + L-Glutamate  (cytosol)

3. L-phenylalanine:pyruvate aminotransferase (rxn00491_c0), EC 2.6.1.58
   Pyruvate + L-Phenylalanine <-> L-Alanine + Phenylpyruvate  (cytosol)

4. Bacterial Gram-negative biomass reaction (bio1)
   34.9229 H2O + 40.1655 ATP + 0.145888 L-Methionine + 0.00394667 S-Adenosyl-L-methionine + 0.00394667 CoA + 0.00394667 NAD + 0.249808 L-Glutamate + 0.00394667 NADP + 0.203371 GTP + 0.136423 UTP + 0.126317 CTP + 0.249808 L-Glutamine + 0.0869334 L-Cysteine + 0.00394667 Tetrahydrofolate + 0.00394667 10-Formyltetrahydrofolate + 0.581554 Glycine + 0.204843 L-Serine + 0.0246833 dATP + 0.240815 L-Threonine + 0.025486 dGTP + 0.0246833 TTP + 0.32575 L-Lysine + 0.487626 L-Alanine + 0.0137989 Bactoprenyl diphosphate + 0.00394667 Heme + 0.00729432 Mn2+ + 0.00729432 Zn2+ + 0.00729432 Co2+ + 0.00729432 fe3 + 0.00394667 ACP + 0.00729432 Ca2+ + 0.00729432 Fe2+ + 0.1309 L-Tyrosine + 0.280785 L-Arginine + 0.228825 L-Asparagine + 0.275789 L-Isoleucine + 0.209839 L-Proline + 0.0539586 L-Tryptophan + 0.401692 L-Valine + 0.00729432 K+ + 0.00729432 Mg + 0.025486 dCTP + 0.228825 L-Aspartate + 0.0899311 L-Histidine + 0.427672 L-Leucine + 0.175865 L-Phenylalanine + 0.00729432 Sulfate + 0.00729432 Cu2+ + 0.00729432 Cl- + 0.00394667 GSH + 0.00394667 FAD + 0.00394667 TPP + 0.00394667 Putrescine + 0.00394667 Spermidine + 0.00394667 5-Methyltetrahydrofolate + 0.00394667 Pyridoxal phosphate + 0.00394667 Riboflavin + 0.00394667 Calomide + 0.00394667 Siroheme + 0.0104045 Phosphatidylglycerol dioctadecanoyl + 0.0104045 Stearoylcardiolipin (B. subtilis) + 0.0104045 Diisoheptadecanoylphosphatidylglycerol + 0.0104045 Isoheptadecanoylcardiolipin (B. subtilis) + 0.0104045 Dianteisoheptadecanoylphosphatidylglycerol + 0.0104045 Anteisoheptadecanoylcardiolipin (B. subtilis) + 0.0104045 phosphatidylethanolamine dioctadecanoyl + 0.0104045 Dianteisoheptadecanoylphosphatidylethanolamine + 0.0104045 Diisoheptadecanoylphosphatidylethanolamine + 0.0137989 core oligosaccharide lipid A + 0.0137989 Peptidoglycan polymer (n subunits) -> 0.731926 PPi + 39.9927 Phosphate + 40 H+ + 40 ADP + 0.00394667 apo-ACP + 0.00394667 Dimethylbenzimidazole + 0.00394667 Cobinamide + 0.0137989 Peptidoglycan polymer (n-1 subunits) + Biomass  (cytosol)

5. Nicotinate-nucleotide:dimethylbenzimidazole phospho-D-ribosyltransferase (rxn02897_c0), EC 2.4.2.21
   Dimethylbenzimidazole + Nicotinate ribonucleotide <-> H+ + Niacin + alpha-Ribazole 5'-phosphate  (cytosol)

6. Nicotinate D-ribonucleotide:diphosphate phosphoribosyltransferase (rxn01265_c0), EC 6.3.4.21, 2.4.2.11
   Niacin + PRPP -> PPi + Nicotinate ribonucleotide  (cytosol)

7. ATP:nicotinamide-nucleotide adenylyltransferase (rxn02155_c0), EC 2.7.7.1, 2.7.7.18
   ATP + Nicotinate ribonucleotide <-> PPi + Deamido-NAD  (cytosol)

8. deamido-NAD+:ammonia ligase (AMP-forming) (rxn00138_c0), EC 6.3.1.5
   ATP + NH3 + Deamido-NAD -> PPi + 2 H+ + AMP + NAD  (cytosol)

9. alpha-ribazole 5-phosphate phosphatase (rxn03150_c0), EC 3.1.3.73
   H2O + alpha-Ribazole 5'-phosphate -> Phosphate + alpha-Ribazole  (cytosol)

10. Adenosylcobalamin 5'-phosphate synthase (rxn03538_c0), EC 2.7.8.26
   alpha-Ribazole + Adenosylcobinamide-GDP <-> H+ + GMP + Calomide  (cytosol)

11. guanylate kinase (GMP:dATP) (rxn09562_c0)
   H+ + dATP + GMP <-> GDP + dADP  (cytosol)

12. ATP:cobinamide Cobeta-adenosyltransferase (rxn05029_c0), EC 2.5.1.17
   ATP + Cobinamide <-> Triphosphate + Adenosyl cobinamide  (cytosol)

13. rxn04413 (rxn04413_c0), EC 2.7.1.156
   GTP + Adenosyl cobinamide -> H+ + GDP + Adenosyl cobinamide phosphate  (cytosol)

14. Adenosyl cobinamide phosphate guanyltransferase (rxn03537_c0), EC 2.7.7.62
   GTP + Adenosyl cobinamide phosphate <-> PPi + Adenosylcobinamide-GDP  (cytosol)

15. CoA:apo-[acyl-carrier-protein] pantetheinephosphotransferase (rxn06023_c0), EC 2.7.8.7
   CoA + apo-ACP <-> H+ + ACP + Adenosine 3-5-bisphosphate  (cytosol)

16. Adenosine 3',5'-bisphosphate 3'-phosphohydrolase (rxn00137_c0), EC 3.1.3.7
   H2O + Adenosine 3-5-bisphosphate -> Phosphate + AMP  (cytosol)

17. Peptidoglycan subunit synthesis (rxn10199_c0)
   Undecaprenyl-diphospho-N-acetylmuramoyl--N-acetylglucosamine-L-ala-D-glu-meso-2-6-diaminopimeloyl-D-ala-D-ala + Peptidoglycan polymer (n-1 subunits) <-> Bactoprenyl diphosphate + Peptidoglycan polymer (n subunits)  (cytosol)

18. L-alanine transport in via proton symport (rxn05496_c0)
   H+ [extracellular space] + L-Alanine [extracellular space] <-> H+ [cytosol] + L-Alanine [cytosol]

19. Aminotransferase (rxn11209_c0)
   L-Phenylalanine + 4MOP <-> L-Leucine + Phenylpyruvate  (cytosol)

20. Branched chain amino acid:H+ symporter (Leucine) (rxn05243_c0)
   H+ [extracellular space] + L-Leucine [extracellular space] <-> H+ [cytosol] + L-Leucine [cytosol]

21. 3-deoxy-D-manno-octulosonate D-arabinose-lyase (pyruvate-forming) (rxn01151_c0), EC 4.1.2.23
   KDO <-> Pyruvate + D-Arabinose  (cytosol)

22. L-Aspartate-4-semialdehyde hydro-lyase (adding pyruvate and cyclizing) (rxn01644_c0), EC 4.3.3.7, 4.2.1.52
   Pyruvate + L-Aspartate4-semialdehyde -> H2O + H+ + (2S,4S)-4-Hydroxy-2,3,4,5-tetrahydrodipicolinate  (cytosol)

23. PDH2 (rxn10951_c0), EC 1.2.7.1, 1.2.7.2
   2 H+ + Pyruvate + CoA + FMN -> Acetyl-CoA + CO2 + FMNH2  (cytosol)

24. acetyl-CoA carboxylase carboxyl transferase subunit alpha (rxn11196_c0)
   H2O + ATP + Acetyl-CoA + CO2 -> Phosphate + 2 H+ + ADP + Malonyl-CoA  (cytosol)

25. b-ketoacyl synthetase (Iso-C17:0) (rxn05275_c0)
   17 H+ + 12 NADPH + 6 Malonyl-CoA + Isovaleryl-CoA -> 5 H2O + 7 CoA + 12 NADP + 6 CO2 + fa11  (cytosol)

26. b-ketoacyl synthetase (Anteiso-C17:0) (rxn05276_c0)
   17 H+ + 12 NADPH + 6 Malonyl-CoA + 2-Methylbutyryl-CoA -> 5 H2O + 7 CoA + 12 NADP + 6 CO2 + fa12  (cytosol)

27. TMDSf (rxn11007_c0), EC 2.1.1.45
   5-10-Methylenetetrahydrofolate + dUMP + FMNH2 <-> H+ + Tetrahydrofolate + FMN + dTMP  (cytosol)

28. ATP:FMN adenylyltransferase (rxn00122_c0), EC 2.7.7.2
   ATP + FMN <-> PPi + FAD  (cytosol)

29. 5,6,7,8-Tetrahydrofolate:NAD+ oxidoreductase (rxn00684_c0), EC 1.5.1.3, 1.5.1.4
   NAD + Tetrahydrofolate <-> H+ + NADH + Dihydrofolate  (cytosol)

30. ATP:dTMP phosphotransferase (rxn01513_c0), EC 2.7.4.12, 2.7.4.13, 2.7.4.9
   H+ + ATP + dTMP <-> ADP + dTDP  (cytosol)

31. ATP:dTDP phosphotransferase (rxn01512_c0), EC 2.7.4.6
   ATP + dTDP <-> ADP + TTP  (cytosol)

32. rxn11174 (rxn11174_c0)
   Pyruvate + L-Glutamate <-> 2-Oxoglutarate + D-Alanine  (cytosol)

33. L-Isoleucine:2-oxoglutarate aminotransferase (rxn01575_c0), EC 2.6.1.42
   2-Oxoglutarate + L-Isoleucine <-> L-Glutamate + 3MOP  (cytosol)

34. L-Glutamate:L-cysteine gamma-ligase (ADP-forming) (rxn00646_c0), EC 6.3.2.2
   ATP + L-Glutamate + L-Cysteine -> Phosphate + H+ + ADP + gamma-Glutamylcysteine  (cytosol)

35. gamma-L-Glutamyl-L-cysteine:glycine ligase (ADP-forming) (rxn00351_c0), EC 6.3.2.3
   ATP + Glycine + gamma-Glutamylcysteine -> Phosphate + H+ + ADP + GSH  (cytosol)

36. GLUt2 (rxn05297_c0)
   H+ [extracellular space] + L-Glutamate [extracellular space] <-> H+ [cytosol] + L-Glutamate [cytosol]

37. (S)-3-methyl-2-oxopentanoate:NAD+ 2-oxidoreductase (CoA-methylbutanoylating) (rxn02269_c0), EC 1.2.1.25
   CoA + NAD + 3MOP -> NADH + CO2 + 2-Methylbutyryl-CoA  (cytosol)

38. pyruvate reversible transport via proton symport (rxn05469_c0)
   H+ [extracellular space] + Pyruvate [extracellular space] <-> H+ [cytosol] + Pyruvate [cytosol]

39. D-arabinose aldose-ketose-isomerase (rxn01152_c0), EC 5.3.1.3
   D-Arabinose <-> D-Ribulose  (cytosol)

40. D-arabinitol:NAD+ 2-oxidoreductase (D-ribulose-forming) (rxn04932_c0), EC 1.1.1.250
   NAD + D-Lyxitol <-> H+ + NADH + D-Ribulose  (cytosol)

41. mannitol transport via PEP:Pyr PTS (rxn05617_c0)
   Phosphoenolpyruvate [cytosol] + D-Mannitol [extracellular space] -> Pyruvate [cytosol] + D-mannitol-1-phosphate [cytosol]
   Genes: k141_132413_6621_8522

42. D-Mannitol-1-phosphate:NAD+ 5-oxidoreductase (rxn15354_c0), EC 1.1.1.140
   NAD + D-mannitol-1-phosphate <-> H+ + NADH + 6-O-phosphonato-beta-D-fructofuranose  (cytosol)

43. Na(+)-transporting ATPase (rxn05622_c0), EC 3.6.3.7, 7.2.2.1, 7.2.2.3
   H2O [cytosol] + ATP [cytosol] + Na+ [cytosol] -> Phosphate [cytosol] + H+ [cytosol] + ADP [cytosol] + Na+ [extracellular space]
   Genes: k141_38223_3954_5303 or k141_42519_42708_45302

44. Fructose transport via PEP:Pyr PTS (f6p generating) (periplasm) (rxn08535_c0)
   Phosphoenolpyruvate [cytosol] + D-Fructose [extracellular space] -> Pyruvate [cytosol] + D-fructose-6-phosphate [cytosol]
   Genes: k141_132413_7104_8531 or k141_132413_8902_10575

45. D-fructose-6-phosphate D-erythrose-4-phosphate-lyase (adding phosphate; acetyl-phosphate-forming) (rxn00548_c0), EC 4.1.2.22
   Phosphate + D-fructose-6-phosphate -> H2O + Acetylphosphate + D-Erythrose4-phosphate  (cytosol)

46. Phosphoenolpyruvate:D-erythrose-4-phosphate C-(1-carboxyvinyl)transferase (phosphate hydrolysing, 2-carboxy-2-oxoethyl-forming) (rxn01332_c0), EC 2.5.1.54, 4.1.2.15
   H2O + Phosphoenolpyruvate + D-Erythrose4-phosphate -> Phosphate + DAHP  (cytosol)

47. 2-Dehydro-3-deoxy-D-arabino-heptonate 7-phosphate phosphate-lyase (cyclyzing) (rxn02212_c0), EC 4.2.3.4, 4.6.1.3
   DAHP -> Phosphate + 5-Dehydroquinate  (cytosol)

48. 3-Dehydroquinate hydro-lyase (rxn02213_c0), EC 4.2.1.10
   5-Dehydroquinate -> H2O + 3-Dehydroshikimate  (cytosol)

49. shikimate:NAD+ 3-oxidoreductase (rxn04662_c0), EC 1.1.1.-, 1.1.1.282
   NAD + Shikimate <-> H+ + NADH + 3-Dehydroshikimate  (cytosol)

50. sedoheptulose-7-phosphate:D-glyceraldehyde-3-phosphate glyceronetransferase (rxn01333_c0), EC 2.2.1.2
   Glyceraldehyde3-phosphate + Sedoheptulose7-phosphate <-> D-fructose-6-phosphate + D-Erythrose4-phosphate  (cytosol)

51. Glucosamine-6-phosphate deaminase (rxn13141_c0)
   H2O + D-Glucosamine1-phosphate <-> NH3 + D-fructose-6-phosphate  (cytosol)

52. K(+)-importing ATPase (rxn08762_c0), EC 3.6.3.10, 3.6.3.12, 7.2.2.d
   H2O [cytosol] + ATP [cytosol] + K+ [extracellular space] -> Phosphate [cytosol] + H+ [cytosol] + ADP [cytosol] + K+ [cytosol]
   Genes: k141_42519_42714_45407

53. Mg2+-importing ATPase (rxn08924_c0), EC 3.6.3.2, 7.2.2.m
   H2O [cytosol] + ATP [cytosol] + Mg [extracellular space] -> Phosphate [cytosol] + H+ [cytosol] + ADP [cytosol] + Mg [cytosol]
   Genes: k141_133874_2857_308 or k141_42519_42669_45389

54. magnesium (Mg+2) transport in/out via proton antiport (periplasm) (rxn08921_c0)
   2 H+ [cytosol] + Mg [extracellular space] <-> 2 H+ [extracellular space] + Mg [cytosol]

55. H+/K+ gastric/non-gastric P-ATPase and ABC ATPase (rxn10558_c0)
   H2O [cytosol] + ATP [cytosol] + K+ [extracellular space] -> Phosphate [cytosol] + ADP [cytosol] + H+ [extracellular space] + K+ [cytosol]
   Genes: k141_42519_42714_45407

56. Na+/K+-exchanging ATPase (rxn10578_c0)
   H2O [cytosol] + ATP [cytosol] + Na+ [cytosol] + K+ [extracellular space] -> Phosphate [cytosol] + H+ [cytosol] + ADP [cytosol] + Na+ [extracellular space] + K+ [cytosol]
   Genes: k141_42519_42714_45407

57. H2Ot5 (rxn05319_c0)
   H2O [extracellular space] <-> H2O [cytosol]

58. Ammonia transport via diffusion (rxn05466_c0)
   NH3 [extracellular space] <-> NH3 [cytosol]

59. CO2 transporter via diffusion (rxn05467_c0)
   CO2 [extracellular space] <-> CO2 [cytosol]

60. O2 transport via diffusion (rxn05468_c0)
   O2 [extracellular space] <-> O2 [cytosol]

61. 5-Methylthio-D-ribose transport in/out via proton symport (rxn05481_c0)
   H+ [extracellular space] + 5-Methylthio-D-ribose [extracellular space] <-> H+ [cytosol] + 5-Methylthio-D-ribose [cytosol]

62. acetate reversible transport via proton symport (rxn05488_c0), EC 2.A.1.13.-
   H+ [extracellular space] + Acetate [extracellular space] <-> H+ [cytosol] + Acetate [cytosol]

63. UDP-3-O-[(3R)-3-hydroxymyristoyl]-N-acetylglucosamine amidohydrolase (rxn03146_c0), EC 3.5.1.108
   H2O + UDP-3-O-(beta-hydroxymyristoyl)-N-acetylglucosamine <-> Acetate + UDP-3-O-(beta-hydroxymyristoyl)-D-glucosamine  (cytosol)

64. Na+/Acetate symport (periplasm) (rxn08062_c0)
   Na+ [extracellular space] + Acetate [extracellular space] <-> Acetate [cytosol] + Na+ [cytosol]

65. (3R)-3-hydroxymyristoyl-[acyl-carrier protein]:UDP-3-O-[(3R)-3-hydroxymyristoyl]-alpha-D-glucosamine N-acetyltransferase (rxn06723_c0), EC 2.3.1.191
   HMA + UDP-3-O-(beta-hydroxymyristoyl)-D-glucosamine -> H+ + ACP + UDP-2,3-bis(3-hydroxytetradecanoyl)glucosamine  (cytosol)

66. UDP-2,3-bis[(3R)-3-hydroxymyristoyl]-alpha-D-glucosamine 2,3-bis[(3R)-3-hydroxymyristoyl]-beta-D-glucosaminyl 1-phosphate phosphohydrolase (rxn03130_c0), EC 3.6.1.54
   H2O + UDP-2,3-bis(3-hydroxytetradecanoyl)glucosamine -> 2 H+ + UMP + Lipid X  (cytosol)

67. UDP-2,3-bis(3-hydroxytetradecanoyl)glucosamine:2,3-bis-(3-hydroxytetradecanoyl)-alpha-D-glucosaminyl-1-phosphate 2,3-bis(3-hydroxytetradecanoyl)-glucosaminyltransferase (rxn03159_c0), EC 2.4.1.182
   UDP-2,3-bis(3-hydroxytetradecanoyl)glucosamine + Lipid X <-> UDP + Lipid A disaccharide  (cytosol)

68. ATP:2,3,2',3'-tetrakis(3-hydroxytetradecanoyl)-D-glucosaminyl-beta-D-1,6-glucosaminyl-alpha-phosphate 4-O'-phosphotransferase (rxn03181_c0), EC 2.7.1.130
   ATP + Lipid A disaccharide -> H+ + ADP + Lipid IV(A)  (cytosol)

69. CMP-3-deoxy-D-manno-oct-2-ulosonate:lipid IVA 3-deoxy-D-manno-oct-2-ulosonate transferase (rxn03182_c0), EC 2.4.99.12
   CMP-KDO + Lipid IV(A) -> H+ + CMP + KDO-lipid IV(A)  (cytosol)

70. CMP-3-deoxy-D-manno-oct-2-ulosonate:(KDO)-lipid IVA 3-deoxy-D-manno-oct-2-ulosonate transferase (rxn03439_c0), EC 2.4.99.13
   CMP-KDO + KDO-lipid IV(A) -> H+ + CMP + kdo2-lipid iva  (cytosol)

71. Endotoxin Synthesis (lauroyl transferase) (rxn06865_c0), EC 2.3.1.-, 2.3.1.241
   Dodecanoyl-ACP + kdo2-lipid iva -> ACP + Lauroyl-KDO2-lipid IV(A)  (cytosol)

72. Endotoxin Synthesis (myristoyl transferase) (rxn06848_c0), EC 2.3.1.-
   Myristoyl-ACP + Lauroyl-KDO2-lipid IV(A) -> ACP + kdo2-lipid a  (cytosol)

73. heptosyltransferase I (LPS core synthesis) (rxn08710_c0), EC 2.4.-.-
   ADP-L-glycero-D-manno-heptose + kdo2-lipid a -> ADP + heptosyl-kdo2-lipidA  (cytosol)

74. heptosyltransferase II (LPS core synthesis) (rxn08711_c0), EC 2.-.-.-
   ADP-L-glycero-D-manno-heptose + heptosyl-kdo2-lipidA <-> ADP + heptosyl-heptosyl-kdo2-lipidA  (cytosol)

75. LPS heptose kinase I (LPS core synthesis) (rxn08708_c0)
   ATP + heptosyl-heptosyl-kdo2-lipidA -> H+ + ADP + phospho-heptosyl-heptosyl-kdo2-lipidA  (cytosol)

76. heptosyltransferase III (LPS core synthesis) (rxn08712_c0)
   ADP-L-glycero-D-manno-heptose + phospho-heptosyl-heptosyl-kdo2-lipidA <-> ADP + heptosyl-phospho-heptosyl-heptosyl-kdo2-lipidA  (cytosol)

77. LPS heptose kinase II (LPS core synthesis) (rxn08709_c0)
   ATP + heptosyl-phospho-heptosyl-heptosyl-kdo2-lipidA -> H+ + ADP + phospho-heptosyl-phospho-heptosyl-heptosyl-kdo2-lipidA  (cytosol)

78. 3-deoxy-D-manno-octulosonic acid transferase III (LPS core biosynthesis) (rxn08954_c0)
   CMP-KDO + phospho-heptosyl-phospho-heptosyl-heptosyl-kdo2-lipidA -> H+ + CMP + kdo-phospho-heptosyl-phospho-heptosyl-heptosyl-kdo2-lipidA  (cytosol)

79. rhamnosyltransferase I (LPS core biosynthesis) (rxn09225_c0)
   4 H+ + dTDP-rhamnose + kdo-phospho-heptosyl-phospho-heptosyl-heptosyl-kdo2-lipidA -> dTDP + inner core oligosaccharide lipid A  (cytosol)

80. glucosyltransferase I (LPS core synthesis) (rxn08618_c0)
   UDP-glucose + inner core oligosaccharide lipid A -> 4 H+ + UDP + glucosyl-inner core oligosaccharide lipid A  (cytosol)

81. galactosyltransferase I (LPS core synthesis) (rxn08583_c0)
   UDP-glucose + glucosyl-inner core oligosaccharide lipid A <-> UDP + galactosyl-glucosyl-inner core oligosaccharide lipid A  (cytosol)

82. glucosyltransferase II (LPS core synthesis) (rxn08619_c0)
   UDP-glucose + galactosyl-glucosyl-inner core oligosaccharide lipid A <-> UDP + glucosyl-galactosyl-glucosyl-inner core oligosaccharide lipid A  (cytosol)

83. glucosyltransferase III (LPS core synthesis) (rxn08620_c0)
   UDP-glucose + glucosyl-galactosyl-glucosyl-inner core oligosaccharide lipid A <-> UDP + glucosyl-glucosyl-galactosyl-glucosyl-inner core oligosaccharide lipid A  (cytosol)

84. heptosyltransferase IV (LPS core synthesis) (rxn08713_c0)
   ADP-L-glycero-D-manno-heptose + glucosyl-glucosyl-galactosyl-glucosyl-inner core oligosaccharide lipid A <-> ADP + core oligosaccharide lipid A  (cytosol)

85. propionate transp or t in via proton symp or t (rxn05634_c0), EC 2.A.20.-.-
   H+ [extracellular space] + Propionate [extracellular space] <-> H+ [cytosol] + Propionate [cytosol]

86. Urea transport via facilitate diffusion (rxn05667_c0)
   Urea [extracellular space] <-> Urea [cytosol]

87. (R)-Propane-1,2-diol transport via diffusion (extracellular to periplasm) (rxn07919_c0)
   (R)-1,2-Propanediol [cytosol] <-> (R)-1,2-Propanediol [extracellular space]

88. (S)-Propane-1,2-diol transport via diffusion (extracellular to periplasm) (rxn07921_c0)
   1,2-Propanediol [cytosol] <-> 1,2-Propanediol [extracellular space]

89. Cyanide transport via diffusion (extracellular to periplasm) (rxn08276_c0)
   HCN [cytosol] <-> HCN [extracellular space]

90. Dimethyl sulfoxide transport via diffusion (extracellular to periplasm) (rxn08358_c0)
   DMSO [cytosol] <-> DMSO [extracellular space]

91. Dimethyl sulfide transport via diffusion (extracellular to periplasm) (rxn08359_c0)
   Methyl sulfide [cytosol] <-> Methyl sulfide [extracellular space]

92. ethanol transport via diffusion (extracellular to periplasm) (rxn08428_c0)
   Ethanol [cytosol] <-> Ethanol [extracellular space]

93. Glyceraldehyde transport via diffusion (extracellular to periplasm) (rxn08635_c0)
   D-Glyceraldehyde [cytosol] <-> D-Glyceraldehyde [extracellular space]

94. hydrogen peroxide transport via diffusion (external) (rxn08685_c0)
   H2O2 [cytosol] <-> H2O2 [extracellular space]

95. Indole transport via diffusion (extracellular to periplasm) (rxn08751_c0)
   indol [cytosol] <-> indol [extracellular space]

96. molybdate transport via diffusion (extracellular to periplasm) (rxn08956_c0)
   Molybdate [cytosol] <-> Molybdate [extracellular space]

97. nitrious oxide transport via diffusion (extracellular to periplasm) (rxn08966_c0)
   Nitrous oxide [cytosol] <-> Nitrous oxide [extracellular space]

98. nitric oxide transport via diffusion (extracellular to periplasm) (rxn09008_c0)
   NO [cytosol] <-> NO [extracellular space]

99. propanal transport via diffusion (extracellular to periplasm) (rxn09169_c0)
   Propanal [cytosol] <-> Propanal [extracellular space]

100. Trimethylamine N-oxide transport via diffusion (extracellular to periplasm) (rxn09317_c0)
   (CH3)3NO [cytosol] <-> (CH3)3NO [extracellular space]

101. Methanethiol Transport (rxn10470_c0)
   MTTL [extracellular space] <-> MTTL [cytosol]

102. Methane Transport (rxn10471_c0)
   Methane [extracellular space] <-> Methane [cytosol]

103. CO transporter via diffusion (rxn10480_c0)
   H+ [extracellular space] + CO [cytosol] <-> H+ [cytosol] + CO [extracellular space]

104. Methanol diffusion (rxn10570_c0)
   Methanol [extracellular space] <-> Methanol [cytosol]

105. methanol:NAD+ oxidoreductase (rxn00430_c0), EC 1.1.1.244
   NAD + Methanol <-> H+ + NADH + Formaldehyde  (cytosol)

106. formaldehyde transport via diffusion (extracellular to periplasm) (rxn08461_c0)
   Formaldehyde [cytosol] <-> Formaldehyde [extracellular space]

107. dimethylglycine dehydrogenase (rxn12739_c0), EC 1.5.99.2
   H2O + H+ + FAD + Dimethylglycine <-> Formaldehyde + Sarcosine + FADH2  (cytosol)

108. S-Adenosyl-L-methionine:glycine N-methyltransferase (rxn00270_c0), EC 2.1.1.156, 2.1.1.162, 2.1.1.20
   S-Adenosyl-L-methionine + Glycine <-> H+ + S-Adenosyl-homocysteine + Sarcosine  (cytosol)

109. S-Adenosyl-L-methionine:uroporphyrin-III C-methyltransferase (rxn02287_c0), EC 2.1.1.107
   2 S-Adenosyl-L-methionine + UroporphyrinogenIII <-> H+ + 2 S-Adenosyl-homocysteine + Precorrin 2  (cytosol)

110. S-adenosyl-L-methionine:N,N-dimethylglycine N-methyltransferase (rxn05011_c0), EC 2.1.1.-, 2.1.1.157, 2.1.1.161
   H+ + S-Adenosyl-homocysteine + BET -> S-Adenosyl-L-methionine + Dimethylglycine  (cytosol)

111. coproporphyrinogen-III:S-adenosyl-L-methionine oxidoreductase(decarboxylating) (rxn04704_c0), EC 1.3.98.3
   2 S-Adenosyl-L-methionine + CoproporphyrinogenIII -> 2 L-Methionine + 2 CO2 + ProtoporphyrinogenIX + 2 5'-Deoxyadenosine  (cytosol)

112. L-methionine reversible transport via proton symport (rxn09672_c0)
   H+ [extracellular space] + L-Methionine [extracellular space] <-> H+ [cytosol] + L-Methionine [cytosol]

113. protoporphyrinogen oxidase (anaerobic) (rxn09180_c0), EC 1.3.3.4
   3 Fumarate + ProtoporphyrinogenIX -> Protoporphyrin + 3 Succinate  (cytosol)

114. Transport of succinate, extracellular (rxn05654_c0), EC 2.A.56.-.-
   2 H+ [extracellular space] + Succinate [extracellular space] <-> 2 H+ [cytosol] + Succinate [cytosol]

115. protoheme ferro-lyase (protoporphyrin-forming) (rxn00224_c0), EC 4.99.1.1
   Fe2+ + Protoporphyrin <-> 2 H+ + Heme  (cytosol)

116. heme-transporting ATPase (rxn09115_c0), EC 3.6.3.41
   H2O [cytosol] + ATP [cytosol] + Heme [cytosol] -> Phosphate [cytosol] + H+ [cytosol] + ADP [cytosol] + Heme [extracellular space]
   Genes: k141_155701_5011_6393

117. Heme transport via ABC system (rxn05148_c0)
   H2O [cytosol] + ATP [cytosol] + Heme [extracellular space] -> Phosphate [cytosol] + H+ [cytosol] + ADP [cytosol] + Heme [cytosol]
   Genes: k141_155701_5011_6393

118. 5-deoxyadenosine phosphorylase (rxn39250_c0), EC 2.4.2.28
   Phosphate + 5'-Deoxyadenosine -> Adenine + 5-Deoxyribose-1-phosphate  (cytosol)

119. Adenosine:phosphate alpha-D-ribosyltransferase (rxn01138_c0), EC 2.4.2.1
   Phosphate + Adenosine <-> Ribose 1-phosphate + Adenine  (cytosol)

120. S-methyl-5-thioribose-1-phosphate isomerase (rxn39251_c0)
   5-Deoxyribose-1-phosphate <-> 5-deoxy-D-ribulose-1-phosphate-c0  (cytosol)

121. 5-deoxyribulose-1-phosphate aldolase (rxn39252_c0)
   5-deoxy-D-ribulose-1-phosphate-c0 <-> Acetaldehyde + Glycerone-phosphate  (cytosol)

122. acetaldehyde transport via diffusion (extracellular to periplasm) (rxn08032_c0)
   Acetaldehyde [cytosol] <-> Acetaldehyde [extracellular space]

123. L-aspartate oxidase (rxn13812_c0)
   Glycerone-phosphate + L-Aspartate + FAD -> 2 H2O + Phosphate + FADH2 + Quinolinate  (cytosol)

124. Nicotinate-nucleotide:pyrophosphate phosphoribosyltransferase (carboxylating) (rxn02402_c0), EC 2.4.2.19
   H+ + PRPP + Quinolinate -> PPi + CO2 + Nicotinate ribonucleotide  (cytosol)

125. sirohydrochlorin dehydrogenase (rxn13395_c0)
   NADP + Precorrin 2 <-> 2 H+ + NADPH + Sirohydrochlorin  (cytosol)

126. sirohydrochlorin ferrochelatase (rxn12221_c0)
   Fe2+ + Sirohydrochlorin <-> 2 H+ + Siroheme  (cytosol)

127. Nitrogen exchange, diffusion (rxn10577_c0)
   N2 [extracellular space] <-> N2 [cytosol]

128. Ex16 (rxn31154_c0)
   hn [extracellular space] <-> hn [cytosol]

129. TrnRxn_cpd03662 (rxn39175_c0)
   n-Butanol [cytosol] <-> n-Butanol [extracellular space]

130. Acetone diffusion (rxn90022_c0)
   Acetone [cytosol] <-> Acetone [extracellular space]

131. rxn90023_c0
   1,3-Propanediol [cytosol] <-> 1,3-Propanediol [extracellular space]

132. 5-aminolevulinate hydro-lyase (adding 5-aminolevulinate and cyclizing; porphobilinogen-forming) (rxn00029_c0), EC 4.2.1.24
   2 5-Aminolevulinate -> 2 H2O + H+ + Porphobilinogen  (cytosol)

133. porphobilinogen:(4-[2-carboxyethyl]-3-[carboxymethyl]pyrrol-2-yl)methyltransferase (hydrolysing) (rxn00060_c0), EC 2.5.1.61, 4.3.1.8
   H2O + 4 Porphobilinogen -> 4 NH3 + Hydroxymethylbilane  (cytosol)

134. Hydroxymethylbilane hydro-lyase(cyclizing) (rxn02264_c0), EC 4.2.1.75
   Hydroxymethylbilane <-> H2O + UroporphyrinogenIII  (cytosol)

135. Uroporphyrinogen-III carboxy-lyase (rxn02288_c0), EC 4.1.1.37
   4 H+ + UroporphyrinogenIII -> 4 CO2 + CoproporphyrinogenIII  (cytosol)

136. ATP:NADH 2'-phosphotransferase (rxn00078_c0), EC 2.7.1.86
   ATP + NADH -> H+ + ADP + NADPH  (cytosol)

137. UTP:N-acetyl-alpha-D-glucosamine-1-phosphate uridylyltransferase (rxn00293_c0), EC 2.7.7.23
   UTP + N-Acetyl-D-glucosamine1-phosphate <-> PPi + UDP-N-acetylglucosamine  (cytosol)

138. (R)-3-Hydroxytetradecanoly-[acyl-carrier-protein]:UDP-N-acetyl-glucosamine 3-O-(3-hydroxytetradecanoyl)transferase (rxn06729_c0), EC 2.3.1.129
   UDP-N-acetylglucosamine + HMA -> ACP + UDP-3-O-(beta-hydroxymyristoyl)-N-acetylglucosamine  (cytosol)

139. GTP 7,8-8,9-dihydrolase (rxn00299_c0), EC 3.5.4.16
   H2O + GTP -> 2 H+ + Formate + 7,8-Dihydroneopterin 3'-triphosphate  (cytosol)

140. glycinamide ribonucleotide transformylase (rxn04783_c0), EC 2.1.2.-
   ATP + Formate + GAR -> Phosphate + H+ + ADP + N-Formyl-GAR  (cytosol)

141. 5'-Phosphoribosylformylglycinamide:L-glutamine amido-ligase (ADP-forming) (rxn03084_c0), EC 6.3.5.3
   H2O + ATP + L-Glutamine + N-Formyl-GAR -> Phosphate + H+ + ADP + L-Glutamate + 5'-Phosphoribosylformylglycinamidine  (cytosol)

142. 2-(Formamido)-N1-(5-phosphoribosyl)acetamidine cyclo-ligase (ADP-forming) (rxn02937_c0), EC 6.3.3.1
   ATP + 5'-Phosphoribosylformylglycinamidine -> Phosphate + H+ + ADP + AIR  (cytosol)

143. phosphoribosylaminoimidazole carboxylase (ATP-dependent) (rxn10053_c0)
   H2O + ATP + CO2 + AIR -> Phosphate + 2 H+ + ADP + 5'-Phosphoribosyl-4-carboxy-5-aminoimidazole  (cytosol)

144. 1-(5-Phosphoribosyl)-5-amino-4-carboxyimidazole:L-aspartate ligase (ADP-forming) (rxn03147_c0), EC 6.3.2.6
   ATP + L-Aspartate + 5'-Phosphoribosyl-4-carboxy-5-aminoimidazole -> Phosphate + H+ + ADP + SAICAR  (cytosol)

145. 1-(5'-Phosphoribosyl)-5-amino-4-(N-succinocarboxamide)-imidazole AMP-lyase (rxn03136_c0), EC 4.3.2.2
   SAICAR <-> H+ + Fumarate + AICAR  (cytosol)

146. N6-(1,2-dicarboxyethyl)AMP AMP-lyase (fumarate-forming) (rxn00800_c0), EC 4.3.2.2
   Adenylosuccinate <-> AMP + Fumarate  (cytosol)